2702.94 (emmamglass/bacterialvaginosis_interactions): Phenylalanine metabolism
Organism: Gardnerella vaginalis
8 reactions and 14 genes.
The model file names no subsystems; reactions are grouped by the subsystem or pathway that their identifiers have in BiGG, VMH, KEGG or MetaCyc, so a group may be only a fragment of its pathway.
The model names genes by KEGG entries, such as bgx:ESN35_09405. These are probably homologs, not this organism's own genes.

- L-Glutamate + Phenylpyruvate <-> 2-Oxoglutarate + L-Phenylalanine in the cytosol. Phenylalanine Transaminase (EC 2.6.1.1, 2.6.1.5, 2.6.1.57), encoded by bgx:ESN35_09405 or bgx:ESN35_02905 or mdv:C5Q96_00430.
- Phenylpyruvate <-> enol-Phenylpyruvate in the cytosol. Phenylpyruvate keto-enol-isomerase (EC 5.3.2.1), encoded by tki:TKV_c07050.
- 2-Phenylacetamide + H2O + H+ <-> NH3 + PACT in the cytosol. 2-phenylacetamide amidohydrolase (EC 3.5.1.4), encoded by lagg:B0E33_10030 or vei:Veis_0353.
- PACT + ATP + CoA -> Phenylacetyl-CoA + PPi + AMP + 2 H+ in the cytosol. Phenylacetate-Coa Ligase (EC 6.2.1.30), encoded by dwd:DSCW_47150 or dalk:DSCA_28400 or dov:DSCO28_35770 or dba:Dbac_1405.
- NADPH + O2 + H+ + Phenylacetyl-CoA -> 2-(1,2-Epoxy-1,2-dihydrophenyl)acetyl-CoA + H2O + NADP in the cytosol. Phenylacetyl-Coa:Oxygen Oxidoreductase (1,2-Epoxidizing) (EC 1.14.13.149), encoded by rpi:Rpic_4564.
- NAD + CoA + Acetaldehyde <-> NADH + Acetyl-CoA + H+ in the cytosol. Acetaldehyde Dehydrogenase (Acetylating) (EC 1.2.1.10), encoded by sij:SCIP_0189.
- Benzoylformate + NAD + CoA <-> Benzoyl-CoA + NADH + CO2 in the cytosol. Phenylglyoxylate:Nad+ Oxidoreductase (Coa Benzoylating) (EC 1.2.1.58), encoded by magx:XM1_3887.
- Caffeoyl-CoA + S-Adenosyl-L-methionine <-> Feruloyl-CoA + S-Adenosyl-homocysteine + H+ in the cytosol. Caffeoyl-CoA O-methyltransferase (EC 2.1.1.104), encoded by fae:FAES_4609.

Genes: dwd:DSCW_47150, dalk:DSCA_28400, dov:DSCO28_35770, dba:Dbac_1405, bgx:ESN35_09405, bgx:ESN35_02905, mdv:C5Q96_00430, tki:TKV_c07050, lagg:B0E33_10030, vei:Veis_0353, sij:SCIP_0189, rpi:Rpic_4564, magx:XM1_3887, fae:FAES_4609